Cardiolipin Biosynthesis CL(13:0/13:0/i-18:0/i-21:0) (SMP0225450)

Organism: Homo sapiens
Category: Metabolite Pathway / Metabolic

Reactions among these elements:
1. Dihydroxyacetone phosphate + NADH => Glycerol 3-phosphate + NAD; catalyst: Glycerol-3-phosphate dehydrogenase [NAD(+)], cytoplasmic (GPD1)

Proteins:
Glycerol-3-phosphate dehydrogenase [NAD(+)], cytoplasmic (GPD1, P21695); 1-Acyl-sn-glycerol-3-phosphate acyltransferase epsilon (AGPAT5, Q9NUQ2); Phosphatidate cytidylyltransferase 2 (CDS2, O95674); CDP-diacylglycerol--glycerol-3-phosphate 3-phosphatidyltransferase, mitochondrial (PGS1, Q32NB8); Phosphatidylglycerophosphatase and protein-tyrosine phosphatase 1 (PTPMT1, Q8WUK0); Cardiolipin synthase (CRLS1, Q9UJA2); Glycerol-3-phosphate acyltransferase

Genes in the diagram:
GPAM

Metabolites:
CDP-DG(i-18:0/i-21:0); Coenzyme A; Cytidine monophosphate; Cytidine triphosphate; Dihydroxyacetone phosphate; Glycerol 3-phosphate; Hydrogen Ion; NAD; NADH; PG(16:0/16:0); Phosphate; Pyrophosphate; Tridecanoyl-CoA; Water

Summary:
Cardiolipin (CL) is an important component of the inner mitochondrial membrane where it constitutes about 20% of the total lipid composition. It is essential for the optimal function of numerous enzymes that are involved in mitochondrial energy metabolism (Wikipedia). Cardiolipin biosynthesis occurs mainly in the mitochondria, but there also exists an alternative synthesis route for CDP-diacylglycerol that takes place in the endoplasmic reticulum. This second route may supplement this pathway. All membrane-localized enzymes are coloured dark green in the image. First, dihydroxyacetone phosphate (or glycerone phosphate) from glycolysis is used by the cytosolic enzyme glycerol-3-phosphate dehydrogenase [NAD(+)] to synthesize sn-glycerol 3-phosphate. Second, the mitochondrial outer membrane enzyme glycerol-3-phosphate acyltransferase esterifies an acyl-group to the sn-1 position of sn-glycerol 3-phosphate to form 1-acyl-sn-glycerol 3-phosphate (lysophosphatidic acid or LPA). Third, the enzyme 1-acyl-sn-glycerol-3-phosphate acyltransferase converts LPA into phosphatidic acid (PA or 1,2-diacyl-sn-glycerol 3-phosphate) by esterifying an acyl-group to the sn-2 position of the glycerol backbone. PA is then transferred to the inner mitochondrial membrane to continue cardiolipin synthesis. Fourth, magnesium-dependent phosphatidate cytidylyltransferase catalyzes the conversion of PA into CDP-diacylglycerol. Fifth, CDP-diacylglycerol--glycerol-3-phosphate 3-phosphatidyltransferase synthesizes phosphatidylglycerophosphate (PGP). Sixth, phosphatidylglycerophosphatase and protein-tyrosine phosphatase dephosphorylates PGP to form phosphatidylglycerol (PG). Last, cardiolipin synthase catalyzes the synthesis of cardiolipin by transferring a phosphatidyl group from a second CDP-diacylglycerol to PG. It requires a divalent metal cation cofactor.

References:
PMID 16678169, PMID 21173190, PMID 22409430, PMID 18238778, PMID 16460752, PMID 24549054, PMID 7772607, PMID 14702039, PMID 17974005